blankName (saracardoso/Metabolic_Models): Lysine metabolism
Organism: Homo sapiens
37 reactions and 46 genes.

- 2-oxoadipate + CoA + NAD+ => CO2 + glutaryl-CoA + NADH in the mitochondria. MAR04239 (EC 1.2.4.2), encoded by DLD and OGDH and DLST. PMID 10676873.
- FAD + glutaryl-CoA => FADH2 + Trans-Delta-2-Glutaryl Coenzyme A in the mitochondria. Acyl Coenzyme A Dehydrogenase for Glutaryl Coenzyme A, Forming Trans-Delta-2-Glutaryl Coenzyme A, no gene assigned. PMID 16573641, 18348873, 16111821.
- H2O + Trans-Delta-2-Glutaryl Coenzyme A => 3-Hydroxy-Glutaryl Coenzyme A in the mitochondria. Acyl Coenzyme A Dehydrogenase for Glutaryl Coenzyme A, Forming 3-Hydroxy-Glutaryl Coenzyme A, no gene assigned. PMID 16573641, 18348873, 16111821.
- H2O + 3-Hydroxy-Glutaryl Coenzyme A => CoA + H+ + 3-Hydroxy-Glutarate in the mitochondria. Formation of 3-Hydroxy-Glutarate, no gene assigned. PMID 16573641, 18348873, 16111821.
- FAD + glutaryl-CoA => FADH2 + Glutaconyl Coenzyme A in the mitochondria. Formation of Glutaconyl Coenzyme A, no gene assigned. PMID 16573641, 18348873, 16111821, 15922108. Closed in the default model.
- H2O + Glutaconyl Coenzyme A => CoA + H+ + Glutaconate in the mitochondria. Formation of Glutaconic Acid, no gene assigned. PMID 16573641, 18348873, 16111821, 15922108. Closed in the default model.
- 2-oxoadipate + glutamate => AKG + L-2-aminoadipate in the cytosol. MAR04596 (EC 2.6.1.39), encoded by AADAT. PMID 8087205. Closed in the default model.
- AKG + N6,N6,N6-trimethyl-L-lysine + O2 => 3-hydroxy-N6,N6,N6-trimethyl-L-lysine + CO2 + succinate in the cytosol. MAR06979 (EC 1.14.11.8), encoded by TMLHE.
- 3-hydroxy-N6,N6,N6-trimethyl-L-lysine + H+ => 4-trimethylammoniobutanal + glycine in the cytosol. MAR06980 (EC 2.1.2.1), encoded by SHMT2.
- 4-trimethylammoniobutanal + H2O + NAD+ => gamma-butyrobetaine + 2 H+ + NADH in the cytosol. MAR06981 (EC 1.2.1.47), encoded by ALDH9A1.
- AKG + gamma-butyrobetaine + O2 => CO2 + L-carnitine + succinate in the cytosol. MAR06982 (EC 1.4.11.1), encoded by BBOX1. Closed in the default model.
- 2-oxoadipate + H+ + lipoamide => CO2 + S-glutaryldihydrolipoamide in the mitochondria. MAR04599 (EC 1.2.4.2), encoded by OGDH or DHTKD1 or OGDHL. PMID 10676873.
- CoA + S-glutaryldihydrolipoamide => dihydrolipoamide + glutaryl-CoA in the mitochondria. MAR06415 (EC 2.3.1.61), encoded by DLST. PMID 9620315.
- 1-piperideine-6-carboxylate + H+ + H2O => 2-aminoadipate 6-semialdehyde in the cytosol. MAR04740 (EC 1.14.17.1), no gene assigned. PMID 3443096, 3443096, 7759508, 7759508, 9763470, 3443096, 7759508, 3443096, 9763470, 7759508, 3443096, 9763470, 7759508, 9763470, 3443096, 9763470, 7759508, 3443096, 3443096, 9763470, 7759508, 9763470, 7759508, 3443096, 9763470, 7759508, 3443096, 9763470, 7759508, 9763470. Closed in the default model.
- 2-aminoadipate 6-semialdehyde + H2O + NAD+ => 2 H+ + L-2-aminoadipate + NADH in the cytosol. MAR04737 (EC 1.2.1.31), encoded by ALDH7A1. PMID 2160277.
- H2O + lysine + O2 => 6-amino-2-oxohexanoate + H+ + H2O2 + NH3 in the peroxisome. MAR08017, no gene assigned.
- 6-amino-2-oxohexanoate => delta1-piperideine-2-carboxylate + H2O in the peroxisome. MAR08018, no gene assigned.
- delta1-piperideine-2-carboxylate + H+ + NADH => L-pipecolate + NAD+ in the peroxisome. MAR08019, no gene assigned.
- L-pipecolate + O2 => 1-piperideine-6-carboxylate + H+ + H2O2 in the peroxisome. MAR08021 (EC 1.5.3.1, 1.5.3.7), encoded by PIPOX. Closed in the default model.
- [protein]-L-lysine + SAM => H+ + histone-N6-methyl-L-lysine + SAH in the nucleus. MAR08025 (EC 2.1.1.43), encoded by (KMT2C and KMT2B) or (KMT2C and KMT2D) or KMT2E or SETD1A or SUV39H1 or DOT1L or EZH2 or EZH1 or NSD2 or KMT5B or ASH1L or KMT2A or KMT5C or SETDB2 or SETD1B or SETDB1 or SETD7 or NSD3 or SUV39H2 or NSD1 or SETMAR or EHMT1 or SETD2 or KMT5A or EHMT2.
- histone-N6-methyl-L-lysine + SAM => [protein]-N6,N6-dimethyl-L-lysine + H+ + SAH in the nucleus. MAR08026 (EC 2.1.1.43), encoded by (KMT2C and KMT2B) or (KMT2C and KMT2D) or KMT2E or SETD1A or SUV39H1 or DOT1L or EZH2 or EZH1 or NSD2 or KMT5B or ASH1L or KMT2A or KMT5C or SETDB2 or SETD1B or SETDB1 or SETD7 or NSD3 or SUV39H2 or NSD1 or SETMAR or EHMT1 or SETD2 or KMT5A or EHMT2.
- [protein]-N6,N6-dimethyl-L-lysine + SAM => [protein]-N6,N6,N6-trimethyl-L-lysine + H+ + SAH in the nucleus. MAR08027 (EC 2.1.1.43), encoded by (KMT2C and KMT2B) or (KMT2C and KMT2D) or KMT2E or SETD1A or SUV39H1 or DOT1L or EZH2 or EZH1 or NSD2 or KMT5B or ASH1L or KMT2A or KMT5C or SETDB2 or SETD1B or SETDB1 or SETD7 or NSD3 or SUV39H2 or NSD1 or SETMAR or EHMT1 or SETD2 or KMT5A or EHMT2.
- [protein]-N6,N6,N6-trimethyl-L-lysine + H2O => H+ + N6,N6,N6-trimethyl-L-lysine + [protein] in the endoplasmic reticulum. MAR08029 (EC 3.4.21.89, 3.4.-.-), encoded by SPCS1 and SPCS2 and SPCS3 and SEC11A and SEC11C.
- 2-oxoadipate + H+ + NADH => NAD+ + 2-Hydroxyadipic Acid in the cytosol. Hydroxylation of 2-Oxoadipate (EC 1.1.1.172), no gene assigned. PMID 21962087. Closed in the default model.
- H2O + Acetyl-L-Lysine => acetate + lysine in the cytosol. Hydrolysis of Acetyl-Lysine (EC 3.5.1.17), no gene assigned. PMID 21962087. Closed in the default model.
- [protein] + lysine => [protein]-L-lysine + H2O in the cytosol. MAR06974, no gene assigned.
- [protein]-L-lysine + SAM => [protein]-N6-methyl-L-lysine + H+ + SAH in the cytosol. MAR06975 (EC 2.1.1.43), encoded by (KMT2C and KMT2B) or (KMT2C and KMT2D) or KMT2E or SETD1A or SUV39H1 or DOT1L or NSD2 or KMT5B or ASH1L or KMT2A or KMT5C or SETDB2 or SETD1B or SETDB1 or SETD7 or NSD3 or SUV39H2 or NSD1 or SETMAR or EHMT1 or SETD2 or KMT5A or SMYD3 or EHMT2.
- [protein]-N6-methyl-L-lysine + SAM => [protein]-N6,N6-dimethyl-L-lysine + H+ + SAH in the cytosol. MAR06976 (EC 2.1.1.43), encoded by (KMT2C and KMT2B) or (KMT2C and KMT2D) or KMT2E or SETD1A or SUV39H1 or DOT1L or NSD2 or KMT5B or ASH1L or KMT2A or KMT5C or SETDB2 or SETD1B or SETDB1 or SETD7 or NSD3 or SUV39H2 or NSD1 or SETMAR or EHMT1 or SETD2 or KMT5A or SMYD3 or EHMT2.
- [protein]-N6,N6-dimethyl-L-lysine + SAM => [protein]-N6,N6,N6-trimethyl-L-lysine + H+ + SAH in the cytosol. MAR06977 (EC 2.1.1.43), encoded by (KMT2C and KMT2B) or (KMT2C and KMT2D) or KMT2E or SETD1A or SUV39H1 or DOT1L or NSD2 or KMT5B or ASH1L or KMT2A or KMT5C or SETDB2 or SETD1B or SETDB1 or SETD7 or NSD3 or SUV39H2 or NSD1 or SETMAR or EHMT1 or SETD2 or KMT5A or SMYD3 or EHMT2.
- [protein]-N6,N6,N6-trimethyl-L-lysine + H2O => [protein] + H+ + N6,N6,N6-trimethyl-L-lysine in the cytosol. MAR06978 (EC 3.4.21.89, 3.4.-.-), encoded by SPCS1 and SPCS2 and SPCS3 and SEC11A and SEC11C.
- carbamoyl-phosphate + lysine <=> H+ + Pi + Homocitrulline in the cytosol. Formation of Homocitrulline (EC 2.1.3.8), no gene assigned. PMID 21962087.
- acetyl-CoA + lysine => CoA + H+ + Acetyl-L-Lysine in the mitochondria. Acetylation of Lysine, no gene assigned. PMID 21962087. Closed in the default model.
- AKG + H+ + lysine + NADPH => H2O + NADP+ + saccharopine in the mitochondria. MAR04288 (EC 1.5.1.8), encoded by AASS. Closed in the default model.
- H2O + NAD+ + saccharopine => 2-aminoadipate 6-semialdehyde + glutamate + H+ + NADH in the mitochondria. MAR04667 (EC 1.5.1.9), encoded by AASS or SCCPDH. PMID 235294, 4774398. Closed in the default model.
- 2-aminoadipate 6-semialdehyde + H2O + NAD+ => 2 H+ + L-2-aminoadipate + NADH in the mitochondria. MAR04739 (EC 1.2.1.31), encoded by ALDH7A1. Closed in the default model.
- 2-oxoadipate + glutamate <=> AKG + L-2-aminoadipate in the mitochondria. MAR04597 (EC 2.6.1.39), encoded by AADAT. PMID 8087205.
- H2O + NADP+ + saccharopine => 2-aminoadipate 6-semialdehyde + glutamate + H+ + NADPH in the mitochondria. MAR04668 (EC 1.5.1.10), encoded by AASS. PMID 2117549. Closed in the default model.